Fatty acid biosynthesis in Helicobacter pylori HPAG1
Subsystem of 357544.13 (emmamglass/PATHGENN), a genome-scale metabolic model of Helicobacter pylori HPAG1. It holds 40 reactions and 11 genes.
The model file names no subsystems; reactions are grouped by the subsystem or pathway that their identifiers have in BiGG, VMH, KEGG or MetaCyc, so a group may be only a fragment of its pathway.
The model names genes by KEGG entries, such as hpa:HPAG1_0535. These are probably homologs, not this organism's own genes.

- H2CO3 + ATP + Acetyl-CoA => ADP + Phosphate + H+ + Malonyl-CoA in the cytosol. ACCOACr (EC 6.4.1.2), encoded by hpa:HPAG1_0535 or hpa:HPAG1_1022 or hpa:HPAG1_0934 or hpa:HPAG1_1021.
- H+ + Malonyl-CoA + ACP <=> CoA + Malonyl-acyl-carrierprotein- in the cytosol. FabD (EC 2.3.1.39, 2.3.1.85, 2.3.1.86), encoded by hpa:HPAG1_0091.
- Butyryl-ACP + Malonyl-acyl-carrierprotein- <=> CO2 + 3-Oxohexanoyl-[acp] + ACP in the cytosol. 3-oxo-hexanoyl-[acyl-carrier protein] synthase (EC 2.3.1.179, 2.3.1.180, 2.3.1.41), encoded by hpa:HPAG1_0536.
- D-3-Hydroxyhexanoyl-[acp] + NADP <=> 3-Oxohexanoyl-[acp] + NADPH in the cytosol. 3-Hydroxyhexanoyl-[Acyl-Carrier Protein] Reductase (EC 1.1.1.100, 2.3.1.85, 2.3.1.86), encoded by pmx:PERMA_1399 or hpa:HPAG1_0540.
- Myristoyl-ACP + Malonyl-acyl-carrierprotein- <=> CO2 + 3-oxohexadecanoyl-acp + ACP in the cytosol. 3-oxoacyl-[acyl-carrier-protein] synthase (EC 2.3.1.179, 2.3.1.180, 2.3.1.41), encoded by hpa:HPAG1_0536.
- NADP + R-3-hydroxypalmitoyl-acyl-carrierprotein- + 2 H+ <=> NADPH + 3-oxohexadecanoyl-acp in the cytosol. (3R)-3-Hydroxypalmitoyl-[acyl-carrier-protein]:NADP+ oxidoreductase (EC 1.1.1.100, 2.3.1.85, 2.3.1.86), encoded by pmx:PERMA_1399 or hpa:HPAG1_0540.
- Octanoyl-ACP + Malonyl-acyl-carrierprotein- <=> CO2 + 3-oxodecanoyl-acp + ACP in the cytosol. 3-oxo-decanoyl-[acyl-carrier protein] synthase (EC 2.3.1.179, 2.3.1.180, 2.3.1.41), encoded by hpa:HPAG1_0536.
- (R)-3-Hydroxydecanoyl-[acyl-carrier protein] + NADP <=> 3-oxodecanoyl-acp + NADPH + H+ in the cytosol. (3R)-3-Hydroxydecanoyl-[acyl-carrier-protein]:NADP+ oxidoreductase (EC 1.1.1.100, 2.3.1.85, 2.3.1.86), encoded by pmx:PERMA_1399 or hpa:HPAG1_0540.
- Dodecanoyl-ACP + Malonyl-acyl-carrierprotein- <=> CO2 + 3-oxotetradecanoyl-acp + ACP in the cytosol. Beta-Ketoacyl-Acp Synthetase (EC 2.3.1.179, 2.3.1.180, 2.3.1.41), encoded by hpa:HPAG1_0536.
- NADP + HMA <=> 3-oxotetradecanoyl-acp + NADPH in the cytosol. 3-Oxo-Meristoyl-[Acyl-Carrier Protein] Reductase (EC 1.1.1.100, 2.3.1.85, 2.3.1.86), encoded by pmx:PERMA_1399 or hpa:HPAG1_0540.
- Hexanoyl-ACP + H+ + Malonyl-acyl-carrierprotein- <=> CO2 + 3-oxooctanoyl-acp + ACP in the cytosol. 3-oxo-octanoyl-[acyl-carrier protein] synthase (EC 2.3.1.179, 2.3.1.180, 2.3.1.41), encoded by hpa:HPAG1_0536.
- (R)-3-Hydroxyoctanoyl-[acyl-carrier protein] + NADP <=> 3-oxooctanoyl-acp + NADPH + H+ in the cytosol. (3R)-3-Hydroxyoctanoyl-[acyl-carrier-protein]:NADP+ oxidoreductase (EC 1.1.1.100, 2.3.1.85, 2.3.1.86), encoded by pmx:PERMA_1399 or hpa:HPAG1_0540.
- Acetyl-ACP + Malonyl-acyl-carrierprotein- <=> CO2 + Acetoacetyl-ACP + ACP in the cytosol. Acetoacetyl-[Acyl-Carrier Protein] Synthase (EC 2.3.1.179, 2.3.1.180, 2.3.1.41), encoded by hpa:HPAG1_0536.
- (R)-3-Hydroxybutanoyl-[acyl-carrier protein] + NADP <=> Acetoacetyl-ACP + NADPH in the cytosol. (3R)-3-Hydroxybutanoyl-[acyl-carrier protein]:NADP+ oxidoreductase (EC 1.1.1.100, 2.3.1.85, 2.3.1.86), encoded by pmx:PERMA_1399 or hpa:HPAG1_0540.
- Decanoyl-ACP + Malonyl-acyl-carrierprotein- <=> CO2 + 3-oxododecanoyl-acp + ACP in the cytosol. 3-oxo-dodecanoyl-[acyl-carrier protein] synthase (EC 2.3.1.179, 2.3.1.180, 2.3.1.41), encoded by hpa:HPAG1_0536.
- D-3-Hydroxydodecanoyl-[acp] + NADP <=> 3-oxododecanoyl-acp + NADPH in the cytosol. 3-Oxo-Dodecanoyl-[Acyl-Carrier Protein] Reductase (EC 1.1.1.100, 2.3.1.85, 2.3.1.86), encoded by pmx:PERMA_1399 or hpa:HPAG1_0540.
- hexadecanoyl-acp + H+ + Malonyl-acyl-carrierprotein- <=> 3-Oxostearoyl-[acp] + CO2 + ACP in the cytosol. 3-Oxoacyl-[Acyl-Carrier-Protein] Synthase Homolog (EC 2.3.1.-, 2.3.1.179, 2.3.1.41), encoded by hpa:HPAG1_0536.
- Acetyl-CoA + ACP => CoA + Acetyl-ACP in the cytosol. acetyl-CoA:[acyl-carrier-protein] S-acetyltransferase (EC 2.3.1.179, 2.3.1.180, 2.3.1.38), no gene assigned.
- (R)-3-Hydroxyoctanoyl-[acyl-carrier protein] <=> (2E)-Octenoyl-[acp] + H2O in the cytosol. Fatty-Acid Synthase (EC 2.3.1.85, 2.3.1.86, 4.2.1.58), encoded by hpa:HPAG1_1322.
- NADPH + H+ + (2E)-Octenoyl-[acp] <=> NADP + Octanoyl-ACP in the cytosol. Enoyl-[Acyl-Carrier-Protein] Reductase (Nadph) (N-C8:0) (EC 1.3.1.10, 1.3.1.39, 2.3.1.85), encoded by hpa:HPAG1_0189.
- NAD + Octanoyl-ACP <=> NADH + H+ + (2E)-Octenoyl-[acp] in the cytosol. Trans Oct-2-Enoyl-[Acp] Reductase (EC 1.3.1.9, 2.3.1.86), encoded by hpa:HPAG1_0189.
- D-3-Hydroxyhexanoyl-[acp] <=> (2E)-Hexenoyl-[acp] + H2O in the cytosol. Fatty-Acid Synthase (EC 2.3.1.85, 2.3.1.86, 4.2.1.58), encoded by hpa:HPAG1_1322.
- NADPH + H+ + (2E)-Hexenoyl-[acp] <=> NADP + Hexanoyl-ACP in the cytosol. Enoyl-[Acyl-Carrier-Protein] Reductase (Nadph) (N-C6:0) (EC 1.3.1.10, 1.3.1.39, 2.3.1.85), encoded by hpa:HPAG1_0189.
- NAD + Hexanoyl-ACP <=> NADH + H+ + (2E)-Hexenoyl-[acp] in the cytosol. Trans Hex-2-Enoyl-[Acp]-Reductase (EC 1.3.1.9, 2.3.1.86), encoded by hpa:HPAG1_0189.
- (R)-3-Hydroxydecanoyl-[acyl-carrier protein] <=> (2E)-Decenoyl-[acp] + H2O + H+ in the cytosol. Fatty-Acid Synthase (EC 2.3.1.85, 2.3.1.86, 4.2.1.58), encoded by hpa:HPAG1_1322.
- NAD + Decanoyl-ACP <=> NADH + 2 H+ + (2E)-Decenoyl-[acp] in the cytosol. 2enoyl-acp reductase (c10:0) (EC 1.3.1.9, 2.3.1.86), encoded by hpa:HPAG1_0189.
- NADPH + 2 H+ + (2E)-Decenoyl-[acp] <=> NADP + Decanoyl-ACP in the cytosol. Enoyl-[Acyl-Carrier-Protein] Reductase (Nadph) (N-C10:0) (EC 1.3.1.10, 2.3.1.85), encoded by hpa:HPAG1_0189.
- (R)-3-Hydroxybutanoyl-[acyl-carrier protein] <=> But-2-enoyl-[acyl-carrier protein] + H2O in the cytosol. Crotonoyl-[Acyl-Carrier-Protein] Hydratase (EC 4.2.1.58), encoded by hpa:HPAG1_1322.
- NAD + Butyryl-ACP <=> NADH + 2 H+ + But-2-enoyl-[acyl-carrier protein] in the cytosol. 2enoyl-acp reductase (c4:0) (EC 1.3.1.9, 2.3.1.86), encoded by hpa:HPAG1_0189.
- NADPH + 2 H+ + But-2-enoyl-[acyl-carrier protein] <=> NADP + Butyryl-ACP in the cytosol. Enoyl-[Acyl-Carrier-Protein] Reductase (Nadph) (N-C4:0) (EC 1.3.1.10), encoded by hpa:HPAG1_0189.
- D-3-Hydroxydodecanoyl-[acp] <=> (2E)-Dodecenoyl-[acp] + H2O in the cytosol. Fatty-Acid Synthase (EC 2.3.1.85, 2.3.1.86, 4.2.1.58), encoded by hpa:HPAG1_1322.
- NAD + Dodecanoyl-ACP <=> NADH + 2 H+ + (2E)-Dodecenoyl-[acp] in the cytosol. Trans Dodec-2-Enoyl-[Acp] Reductase (EC 1.3.1.9, 2.3.1.86), encoded by hpa:HPAG1_0189.
- NADPH + 2 H+ + (2E)-Dodecenoyl-[acp] <=> NADP + Dodecanoyl-ACP in the cytosol. Enoyl-[Acyl-Carrier-Protein] Reductase (Nadph) (N-C12:0) (EC 1.3.1.10, 1.3.1.39, 2.3.1.85), encoded by hpa:HPAG1_0189.
- HMA <=> (2E)-Tetradecenoyl-[acp] + H2O in the cytosol. Fatty-Acid Synthase (EC 2.3.1.85, 2.3.1.86, 4.2.1.59), encoded by hpa:HPAG1_1322.
- NAD + Myristoyl-ACP <=> NADH + 2 H+ + (2E)-Tetradecenoyl-[acp] in the cytosol. C-acyltransferase(decarboxylating, oxoacyl- and enoyl-reducing) (EC 1.3.1.9, 2.3.1.86), encoded by hpa:HPAG1_0189.
- NADP + Myristoyl-ACP <=> NADPH + 2 H+ + (2E)-Tetradecenoyl-[acp] in the cytosol. C-acyltransferase(decarboxylating, oxoacyl- and enoyl-reducing and (EC 1.3.1.10, 2.3.1.85), encoded by hpa:HPAG1_0189.
- 2 H+ + R-3-hydroxypalmitoyl-acyl-carrierprotein- <=> (2E)-Hexadecenoyl-[acp] + H2O in the cytosol. Fatty-Acid Synthase (EC 2.3.1.85, 2.3.1.86, 4.2.1.61), encoded by hpa:HPAG1_1322.
- NADPH + H+ + (2E)-Hexadecenoyl-[acp] <=> NADP + hexadecanoyl-acp in the cytosol. Hexadecanoyl-[Acyl-Carrier Protein:Malonyl-Coa (EC 1.3.1.10, 2.3.1.85), encoded by hpa:HPAG1_0189.
- NAD + hexadecanoyl-acp <=> NADH + H+ + (2E)-Hexadecenoyl-[acp] in the cytosol. 2enoyl-acp reductase (c16:0) (EC 1.3.1.9, 2.3.1.86), encoded by hpa:HPAG1_0189.
- Palmitate + ATP + CoA => Palmitoyl-CoA + PPi + AMP + H+ in the cytosol. Acyl-Coenzyme A Ligase (EC 6.2.1.3), encoded by ful:C4N20_00865.